Pathway: Biosynthesis of secondary metabolites - Sulfuritalea hydrogenivorans (part 3 of 3)
KEGG pathway shd01110
Organism: Sulfuritalea hydrogenivorans (Prokaryotes > Bacteria > Betaproteobacteria > Sulfuritalea)
Genes are placed on KEGG's reference pathway by orthology. The organism may not use every step.

Further reactions:
Phosphatidate <=> CDP-diacylglycerol. CTP + Phosphatidate <=> Diphosphate + CDP-diacylglycerol (R01799, EC 2.7.7.41). Catalysed by phosphatidate cytidylyltransferase: SUTH_02270.
Phosphatidate <=> 1-Acyl-sn-glycerol 3-phosphate. Phosphatidate + CoA <=> 1-Acyl-sn-glycerol 3-phosphate + Acyl-CoA (R02241, EC 2.3.1.51). Catalysed by 1-acyl-sn-glycerol-3-phosphate acyltransferase: SUTH_01360, SUTH_03136.
1,2-Diacyl-sn-glycerol <=> Phosphatidate. ATP + 1,2-Diacyl-sn-glycerol <=> ADP + Phosphatidate (R02240, EC 2.7.1.107). Catalysed by diacylglycerol kinase (ATP): SUTH_01357.
Links Triacylglycerol and 1,2-Diacyl-sn-glycerol. Triacylglycerol + CoA <=> 1,2-Diacyl-sn-glycerol + Acyl-CoA (R02251, EC 2.3.1.20). Catalysed by wax synthase / diacylglycerol O-acyltransferase: SUTH_01179, SUTH_01181, SUTH_02604.
Phosphatidylethanolamine <=> Phosphatidyl-N-methylethanolamine. S-Adenosyl-L-methionine + Phosphatidylethanolamine <=> S-Adenosyl-L-homocysteine + Phosphatidyl-N-methylethanolamine (R02056, EC 2.1.1.17). Catalysed by phosphatidylethanolamine/phosphatidyl-N-methylethanolamine N-methyltransferase: SUTH_03018.
Phosphatidyl-N-methylethanolamine <=> Phosphatidyl-N-dimethylethanolamine. S-Adenosyl-L-methionine + Phosphatidyl-N-methylethanolamine <=> S-Adenosyl-L-homocysteine + Phosphatidyl-N-dimethylethanolamine (R03424, EC 2.1.1.71). Catalysed by phosphatidylethanolamine/phosphatidyl-N-methylethanolamine N-methyltransferase: SUTH_03018.
Phosphatidyl-N-dimethylethanolamine <=> Phosphatidylcholine. S-Adenosyl-L-methionine + Phosphatidyl-N-dimethylethanolamine <=> S-Adenosyl-L-homocysteine + Phosphatidylcholine (R01320, EC 2.1.1.71). Catalysed by phosphatidylethanolamine/phosphatidyl-N-methylethanolamine N-methyltransferase: SUTH_03018.
ADP <=> ATP. ATP + NDP <=> ADP + Nucleoside triphosphate (R00331, EC 2.7.4.6). Catalysed by nucleoside-diphosphate kinase: ndk (SUTH_01055).
L-Glutamate 5-semialdehyde <=> L-Glutamyl 5-phosphate. L-Glutamate 5-semialdehyde + Orthophosphate + NADP+ <=> L-Glutamyl 5-phosphate + NADPH + H+ (R03313, EC 1.2.1.41). Catalysed by glutamate-5-semialdehyde dehydrogenase: proA (SUTH_03233).
N-Acetyl-L-glutamate 5-semialdehyde <=> N-Acetyl-L-glutamate 5-phosphate. N-Acetyl-L-glutamate 5-semialdehyde + Orthophosphate + NADP+ <=> N-Acetyl-L-glutamate 5-phosphate + NADPH + H+ (R03443, EC 1.2.1.38). Catalysed by N-acetyl-gamma-glutamyl-phosphate reductase: argC (SUTH_03121).
S-Adenosylmethioninamine + Putrescine <=> Spermidine. S-Adenosylmethioninamine + Putrescine <=> 5'-Methylthioadenosine + Spermidine (R01920, EC 2.5.1.16). Catalysed by spermidine synthase: SUTH_00036, SUTH_02174.
sn-Glycerol 3-phosphate <=> Glycerone phosphate. sn-Glycerol 3-phosphate + NAD+ <=> Glycerone phosphate + NADH + H+ (R00842, EC 1.1.1.94). Catalysed by glycerol-3-phosphate dehydrogenase (NAD(P)+): SUTH_00718.
sn-Glycerol 3-phosphate <=> Glycerone phosphate. sn-Glycerol 3-phosphate + NADP+ <=> Glycerone phosphate + NADPH + H+ (R00844, EC 1.1.1.94). Catalysed by glycerol-3-phosphate dehydrogenase (NAD(P)+): SUTH_00718.
sn-Glycerol 3-phosphate <=> Glycerone phosphate. sn-Glycerol 3-phosphate + FAD <=> Glycerone phosphate + FADH2 (R00848, EC 1.1.5.3). Catalysed by glycerol-3-phosphate dehydrogenase: SUTH_01263, SUTH_01408; glycerol-3-phosphate dehydrogenase subunit B: SUTH_01264; glycerol-3-phosphate dehydrogenase subunit C: SUTH_00106.
sn-Glycerol 3-phosphate <=> 1-Acyl-sn-glycerol 3-phosphate. sn-Glycerol 3-phosphate + Acyl-CoA <=> 1-Acyl-sn-glycerol 3-phosphate + CoA (R00851, EC 2.3.1.15). Catalysed by glycerol-3-phosphate O-acyltransferase: SUTH_00330.
sn-Glycerol 3-phosphate <=> 1-Acyl-sn-glycerol 3-phosphate. Acyl phosphate + sn-Glycerol 3-phosphate <=> 1-Acyl-sn-glycerol 3-phosphate + Orthophosphate (R12241, EC 2.3.1.275). Catalysed by acyl phosphate:glycerol-3-phosphate acyltransferase: SUTH_03250.
D-Ribulose 5-phosphate <=> D-Xylulose 5-phosphate (R01529, EC 5.1.3.1). Catalysed by ribulose-phosphate 3-epimerase: cbbE (SUTH_02870).
2-Polyprenyl-6-methoxyphenol <=> 2-Polyprenyl-6-methoxy-1,4-benzoquinone. 2-Polyprenyl-6-methoxyphenol + Oxygen <=> 2-Polyprenyl-6-methoxy-1,4-benzoquinone + H2O (R08773, EC 1.14.13.-). Catalysed by 2-octaprenyl-6-methoxyphenol hydroxylase: SUTH_00787.
2-Polyprenyl-6-methoxy-1,4-benzoquinone <=> 2-Polyprenyl-3-methyl-6-methoxy-1,4-benzoquinone. 2-Polyprenyl-6-methoxy-1,4-benzoquinone + S-Adenosyl-L-methionine <=> 2-Polyprenyl-3-methyl-6-methoxy-1,4-benzoquinone + S-Adenosyl-L-homocysteine (R08774). Catalysed by demethylmenaquinone methyltransferase / 2-methoxy-6-polyprenyl-1,4-benzoquinol methylase: SUTH_00440, ubiE.
2-Polyprenyl-3-methyl-6-methoxy-1,4-benzoquinone <=> 2-Polyprenyl-3-methyl-5-hydroxy-6-methoxy-1,4-benzoquinone. 2-Polyprenyl-3-methyl-6-methoxy-1,4-benzoquinone + Reduced acceptor + Oxygen <=> 2-Polyprenyl-3-methyl-5-hydroxy-6-methoxy-1,4-benzoquinone + Acceptor + H2O (R08775, EC 1.14.13.-). Catalysed by 3-demethoxyubiquinol 3-hydroxylase: SUTH_00355.
D-Fructose 6-phosphate <=> D-Fructose 1,6-bisphosphate. ATP + D-Fructose 6-phosphate <=> ADP + D-Fructose 1,6-bisphosphate (R00756, EC 2.7.1.11). Catalysed by ATP-dependent phosphofructokinase / diphosphate-dependent phosphofructokinase: SUTH_01106, SUTH_01107.
D-Fructose 1,6-bisphosphate <=> Glycerone phosphate + D-Glyceraldehyde 3-phosphate (R01068, EC 4.1.2.13). Catalysed by fructose-bisphosphate aldolase, class II: SUTH_00767.
D-Glyceraldehyde 3-phosphate <=> Glycerone phosphate (R01015, EC 5.3.1.1). Catalysed by triosephosphate isomerase (TIM): SUTH_01375.
D-Glyceraldehyde 3-phosphate <=> 3-Phospho-D-glyceroyl phosphate. D-Glyceraldehyde 3-phosphate + Orthophosphate + NAD+ <=> 3-Phospho-D-glyceroyl phosphate + NADH + H+ (R01061, EC 1.2.1.12). Catalysed by glyceraldehyde 3-phosphate dehydrogenase (phosphorylating): SUTH_00764.
D-Glyceraldehyde 3-phosphate + D-Fructose 6-phosphate <=> D-Erythrose 4-phosphate + D-Xylulose 5-phosphate. D-Fructose 6-phosphate + D-Glyceraldehyde 3-phosphate <=> D-Erythrose 4-phosphate + D-Xylulose 5-phosphate (R01067, EC 2.2.1.1). Catalysed by transketolase: SUTH_00763.
D-Glyceraldehyde 3-phosphate + Sedoheptulose 7-phosphate <=> D-Xylulose 5-phosphate + D-Ribose 5-phosphate. Sedoheptulose 7-phosphate + D-Glyceraldehyde 3-phosphate <=> D-Ribose 5-phosphate + D-Xylulose 5-phosphate (R01641, EC 2.2.1.1). Catalysed by transketolase: SUTH_00763.
D-Ribose 5-phosphate <=> 5-Phospho-alpha-D-ribose 1-diphosphate. ATP + D-Ribose 5-phosphate <=> AMP + 5-Phospho-alpha-D-ribose 1-diphosphate (R01049, EC 2.7.6.1). Catalysed by ribose-phosphate pyrophosphokinase: SUTH_03307.
D-Ribose 5-phosphate <=> D-Ribulose 5-phosphate (R01056, EC 5.3.1.6). Catalysed by ribose 5-phosphate isomerase A: SUTH_00742.
D-Fructose 6-phosphate <=> D-Fructose 1,6-bisphosphate. D-Fructose 1,6-bisphosphate + H2O <=> D-Fructose 6-phosphate + Orthophosphate (R00762, EC 3.1.3.11). Catalysed by fructose-1,6-bisphosphatase I / sedoheptulose-1,7-bisphosphatase: cbbF (SUTH_00761); fructose-1,6-bisphosphatase I: SUTH_03057.
D-Fructose 6-phosphate <=> D-Fructose 1,6-bisphosphate. Diphosphate + D-Fructose 6-phosphate <=> Orthophosphate + D-Fructose 1,6-bisphosphate (R00764, EC 2.7.1.90). Catalysed by ATP-dependent phosphofructokinase / diphosphate-dependent phosphofructokinase: SUTH_01106, SUTH_01107.
2-Oxoadipate <=> Glutaryl-CoA. 2-Oxoadipate + CoA + NAD+ <=> Glutaryl-CoA + CO2 + NADH + H+ (R01933, EC 1.2.1.-). Catalysed by dihydrolipoyl dehydrogenase: SUTH_00741, SUTH_01808; 2-oxoglutarate dehydrogenase E2 component (dihydrolipoamide succinyltransferase): SUTH_01807.
Glutaryl-CoA <=> Crotonoyl-CoA. Glutaryl-CoA + Electron-transferring flavoprotein <=> Crotonoyl-CoA + Reduced electron-transferring flavoprotein + CO2 (R02488, EC 1.3.8.6). Catalysed by glutaryl-CoA dehydrogenase: gcdH (SUTH_01658).
Indole <=> L-Tryptophan. L-Serine + Indole <=> L-Tryptophan + H2O (R00674, EC 4.2.1.20). Catalysed by tryptophan synthase alpha chain: trpA; tryptophan synthase beta chain: trpB; tryptophan synthase beta chain: SUTH_00033.
S-Adenosyl-L-methionine <=> S-Adenosylmethioninamine. S-Adenosyl-L-methionine + H+ <=> S-Adenosylmethioninamine + CO2 (R00178, EC 4.1.1.50). Catalysed by S-adenosylmethionine decarboxylase: SUTH_00034.
L-Arginine <=> Urea + L-Ornithine. L-Arginine + H2O <=> L-Ornithine + Urea (R00551, EC 3.5.3.1). Catalysed by arginase: SUTH_01690.
L-Arginine <=> Agmatine. L-Arginine <=> Agmatine + CO2 (R00566, EC 4.1.1.19). Catalysed by arginine decarboxylase: SUTH_03180.
Propanoyl-CoA <=> (S)-Methylmalonyl-CoA. ATP + Propanoyl-CoA + HCO3- <=> ADP + Orthophosphate + (S)-Methylmalonyl-CoA (R01859, EC 6.4.1.3). Catalysed by propionyl-CoA carboxylase alpha subunit: pccA (SUTH_03444); propionyl-CoA carboxylase beta subunit: SUTH_03445.
Prephenate <=> 3-(4-Hydroxyphenyl)pyruvate. Prephenate + NAD+ <=> 3-(4-Hydroxyphenyl)pyruvate + CO2 + NADH + H+ (R01728, EC 1.3.1.12). Catalysed by prephenate dehydrogenase: SUTH_01989.
Isocitrate <=> 2-Oxoglutarate. Isocitrate + NAD+ <=> 2-Oxoglutarate + CO2 + NADH + H+ (R00709, EC 1.1.1.41). Catalysed by isocitrate dehydrogenase (NAD+): SUTH_02229.
Isocitrate <=> Oxalosuccinate. Isocitrate + NADP+ <=> Oxalosuccinate + NADPH + H+ (R01899, EC 1.1.1.42). Catalysed by isocitrate dehydrogenase: icd (SUTH_01090).
Oxalosuccinate <=> 2-Oxoglutarate. Oxalosuccinate <=> 2-Oxoglutarate + CO2 (R00268, EC 1.1.1.42). Catalysed by isocitrate dehydrogenase: icd.
(S)-Malate <=> Fumarate. (S)-Malate <=> Fumarate + H2O (R01082, EC 4.2.1.2). Catalysed by fumarate hydratase, class I: SUTH_02309.
D-Glucose 1-phosphate <=> alpha-D-Glucose 6-phosphate (R00959, EC 5.4.2.2). Catalysed by phosphoglucomutase: SUTH_02501; phosphomannomutase / phosphoglucomutase: pgm.
alpha-D-Glucose 6-phosphate <=> beta-D-Glucose 6-phosphate (R02739, EC 5.1.3.15, 5.3.1.9). Catalysed by glucose-6-phosphate 1-epimerase: SUTH_02162; glucose-6-phosphate isomerase: SUTH_03176.
D-Glucono-1,5-lactone 6-phosphate <=> 6-Phospho-D-gluconate. D-Glucono-1,5-lactone 6-phosphate + H2O <=> 6-Phospho-D-gluconate (R02035, EC 3.1.1.31). Catalysed by 6-phosphogluconolactonase: SUTH_03363.
alpha-D-Glucose 6-phosphate <=> beta-D-Fructose 6-phosphate (R02740, EC 5.3.1.9). Catalysed by glucose-6-phosphate isomerase: SUTH_03176.
alpha-D-Glucose 6-phosphate <=> D-Fructose 6-phosphate (R13199, EC 5.3.1.9). Catalysed by glucose-6-phosphate isomerase: SUTH_03176.
D-Glucose 1-phosphate <=> D-Glucose 6-phosphate (R08639, EC 5.4.2.2). Catalysed by phosphoglucomutase: SUTH_02501; phosphomannomutase / phosphoglucomutase: pgm.
D-Glucose 6-phosphate <=> D-Glucose. ATP + D-Glucose <=> ADP + D-Glucose 6-phosphate (R00299, EC 2.7.1.2). Catalysed by glucokinase: SUTH_03169.
D-Glucose 6-phosphate <=> D-Fructose 6-phosphate (R00771, EC 5.3.1.9). Catalysed by glucose-6-phosphate isomerase: SUTH_03176.
1D-myo-Inositol 3-phosphate <=> myo-Inositol. 1D-myo-Inositol 3-phosphate + H2O <=> myo-Inositol + Orthophosphate (R01187, EC 3.1.3.25). Catalysed by myo-inositol-1(or 4)-monophosphatase: SUTH_01599.
Starch <=> D-Glucose 1-phosphate. Starch + Orthophosphate <=> Amylose + D-Glucose 1-phosphate (R02111, EC 2.4.1.1). Catalysed by glycogen phosphorylase: SUTH_01014, SUTH_03175; 4-alpha-glucanotransferase: SUTH_03174.
L-Homoserine <=> O-Succinyl-L-homoserine. Succinyl-CoA + L-Homoserine <=> CoA + O-Succinyl-L-homoserine (R01777, EC 2.3.1.46). Catalysed by homoserine O-acetyltransferase/O-succinyltransferase: metX (SUTH_03509).
Succinate <=> Succinyl-CoA. ATP + Succinate + CoA <=> ADP + Orthophosphate + Succinyl-CoA (R00405, EC 6.2.1.5). Catalysed by succinyl-CoA synthetase alpha subunit: SUTH_02802; succinyl-CoA synthetase beta subunit: SUTH_02803.
Succinate <=> Fumarate. Quinone + Succinate <=> Hydroquinone + Fumarate (R02164, EC 1.3.5.1). Catalysed by succinate dehydrogenase flavoprotein subunit: SUTH_01802; succinate dehydrogenase iron-sulfur subunit: sdhB (SUTH_01803); succinate dehydrogenase cytochrome b subunit: SUTH_01800; succinate dehydrogenase membrane anchor subunit: SUTH_01801; succinate dehydrogenase flavoprotein subunit: SUTH_01374; succinate dehydrogenase iron-sulfur subunit: SUTH_01373; succinate dehydrogenase subunit C: SUTH_01372; succinate dehydrogenase subunit D: SUTH_01371.
L-Threonine <=> 2-Oxobutanoate. L-Threonine <=> 2-Oxobutanoate + Ammonia (R00996, EC 4.3.1.19). Catalysed by threonine dehydratase: SUTH_03598.
beta-Citronellol <=> (R)-(+)-Citronellal. beta-Citronellol + NAD+ <=> (R)-(+)-Citronellal + NADH + H+ (R10125, EC 1.1.1.-). Catalysed by citronellol/citronellal dehydrogenase: SUTH_02872.
Penicillin <=> 6-Aminopenicillanate. Penicillin + H2O <=> Carboxylate + 6-Aminopenicillanate (R02170, EC 3.5.1.11). Catalysed by penicillin G amidase: SUTH_01721.
Fe-coproporphyrin III <=> Coproporphyrin III. Fe-coproporphyrin III + 2 H+ <=> Coproporphyrin III + Fe2+ (R11329, EC 4.99.1.9). Catalysed by protoporphyrin/coproporphyrin ferrochelatase: SUTH_01331.
Aminofructose 6-phosphate <=> Iminoerythrose 4-phosphate. Aminofructose 6-phosphate + D-Ribose 5-phosphate <=> Iminoerythrose 4-phosphate + Sedoheptulose 7-phosphate (R06590, EC 2.2.1.1). Catalysed by transketolase: SUTH_00763.
AMP <=> ADP. ATP + AMP <=> 2 ADP (R00127, EC 2.7.4.3). Catalysed by adenylate kinase: adk (SUTH_01105).
IMP <=> 1-(5'-Phosphoribosyl)-5-formamido-4-imidazolecarboxamide. IMP + H2O <=> 1-(5'-Phosphoribosyl)-5-formamido-4-imidazolecarboxamide (R01127, EC 3.5.4.10). Catalysed by phosphoribosylaminoimidazolecarboxamide formyltransferase / IMP cyclohydrolase: purH (SUTH_00790).
IMP <=> Xanthosine 5'-phosphate. IMP + NAD+ + H2O <=> Xanthosine 5'-phosphate + NADH + H+ (R01130, EC 1.1.1.205). Catalysed by IMP dehydrogenase: SUTH_01971.
Xanthosine 5'-phosphate <=> Xanthine. Xanthosine 5'-phosphate + Diphosphate <=> Xanthine + 5-Phospho-alpha-D-ribose 1-diphosphate (R02142, EC 2.4.2.8). Catalysed by hypoxanthine phosphoribosyltransferase: SUTH_01743.
Xanthosine 5'-phosphate <=> Xanthosine. Xanthosine 5'-phosphate + H2O <=> Xanthosine + Orthophosphate (R02719, EC 3.1.3.5). Catalysed by 5'-nucleotidase: SUTH_01280; 5'/3'-nucleotidase: SUTH_02427.
Xanthosine <=> Xanthine. Xanthosine + Orthophosphate <=> Xanthine + alpha-D-Ribose 1-phosphate (R02297, EC 2.4.2.1). Catalysed by purine/pyrimidine-nucleoside phosphorylase: SUTH_01117.
Sulfate <=> Adenylyl sulfate. ATP + Sulfate <=> Diphosphate + Adenylyl sulfate (R00529, EC 2.7.7.4). Catalysed by sulfate adenylyltransferase subunit 1: sat (SUTH_00685); sulfate adenylyltransferase subunit 2: SUTH_00686; sulfate adenylyltransferase: sat (SUTH_02773).
L-Asparagine <=> L-Aspartate. ATP + L-Aspartate + L-Glutamine + H2O <=> AMP + Diphosphate + L-Asparagine + L-Glutamate (R00578, EC 6.3.5.4). Catalysed by asparagine synthase (glutamine-hydrolysing): SUTH_03531.
Ethanol <=> Acetaldehyde. Ethanol + NAD+ <=> Acetaldehyde + NADH + H+ (R00754, EC 1.1.1.1). Catalysed by alcohol dehydrogenase, propanol-preferring: SUTH_02984.
5-Phosphoribosylamine <=> 5-Phospho-alpha-D-ribose 1-diphosphate. 5-Phosphoribosylamine + Diphosphate + L-Glutamate <=> L-Glutamine + 5-Phospho-alpha-D-ribose 1-diphosphate + H2O (R01072, EC 2.4.2.14). Catalysed by amidophosphoribosyltransferase: purF (SUTH_01310).
L-Leucine <=> 4-Methyl-2-oxopentanoate. L-Leucine + 2-Oxoglutarate <=> 4-Methyl-2-oxopentanoate + L-Glutamate (R01090, EC 2.6.1.42). Catalysed by branched-chain amino acid aminotransferase: ilvE2.
Butanoyl-CoA <=> Crotonoyl-CoA. Butanoyl-CoA + FAD <=> FADH2 + Crotonoyl-CoA (R01175, EC 1.3.8.1, 1.3.8.7). Catalysed by butyryl-CoA dehydrogenase: SUTH_00539; acyl-CoA dehydrogenase: SUTH_01127, SUTH_01526.
beta-D-Glucose <=> beta-D-Glucose 6-phosphate. ATP + beta-D-Glucose <=> ADP + beta-D-Glucose 6-phosphate (R01600, EC 2.7.1.2). Catalysed by glucokinase: SUTH_03169.
Apo-[acyl-carrier protein] <=> Acyl-carrier protein. CoA + Apo-[acyl-carrier protein] <=> Adenosine 3',5'-bisphosphate + Acyl-carrier protein (R01625, EC 2.7.8.7). Catalysed by holo-[acyl-carrier protein] synthase: SUTH_02182.
alpha-D-Glucose <=> alpha-D-Glucose 6-phosphate. ATP + alpha-D-Glucose <=> ADP + alpha-D-Glucose 6-phosphate (R01786, EC 2.7.1.2). Catalysed by glucokinase: SUTH_03169.
(S)-3-Hydroxybutanoyl-CoA <=> Acetoacetyl-CoA. (S)-3-Hydroxybutanoyl-CoA + NAD+ <=> Acetoacetyl-CoA + NADH + H+ (R01975, EC 1.1.1.35). Catalysed by 3-hydroxyacyl-CoA dehydrogenase / enoyl-CoA hydratase / 3-hydroxybutyryl-CoA epimerase: SUTH_00073, SUTH_00091.
N-Acetylornithine <=> N-Acetyl-L-glutamate 5-semialdehyde. N-Acetylornithine + 2-Oxoglutarate <=> N-Acetyl-L-glutamate 5-semialdehyde + L-Glutamate (R02283, EC 2.6.1.11). Catalysed by acetylornithine/N-succinyldiaminopimelate aminotransferase: SUTH_01113.
Long-chain alcohol <=> Wax ester. Long-chain acyl-CoA + Long-chain alcohol <=> CoA + Wax ester (R13459, EC 2.3.1.75). Catalysed by wax synthase / diacylglycerol O-acyltransferase: SUTH_01179, SUTH_01181, SUTH_02604.
(S)-3-Hydroxybutanoyl-CoA <=> Crotonoyl-CoA. (S)-3-Hydroxybutanoyl-CoA <=> Crotonoyl-CoA + H2O (R03026, EC 4.2.1.17). Catalysed by enoyl-CoA hydratase: SUTH_03028; 3-hydroxyacyl-CoA dehydrogenase / enoyl-CoA hydratase / 3-hydroxybutyryl-CoA epimerase: SUTH_00073, SUTH_00091.
(S)-2-Methylbutanoyl-CoA <=> 2-Methylbut-2-enoyl-CoA. (S)-2-Methylbutanoyl-CoA + Acceptor <=> 2-Methylbut-2-enoyl-CoA + Reduced acceptor (R03172, EC 1.3.8.1, 1.3.8.7). Catalysed by butyryl-CoA dehydrogenase: SUTH_00539; acyl-CoA dehydrogenase: SUTH_01127, SUTH_01526.
5-Phosphoribosylamine <=> 5'-Phosphoribosylglycinamide. ATP + 5-Phosphoribosylamine + Glycine <=> ADP + Orthophosphate + 5'-Phosphoribosylglycinamide (R04144, EC 6.3.4.13). Catalysed by phosphoribosylamine---glycine ligase: SUTH_00791.
5'-Phosphoribosylglycinamide <=> 5'-Phosphoribosyl-N-formylglycinamide. 10-Formyltetrahydrofolate + 5'-Phosphoribosylglycinamide <=> Tetrahydrofolate + 5'-Phosphoribosyl-N-formylglycinamide (R04325, EC 2.1.2.2). Catalysed by phosphoribosylglycinamide formyltransferase 1: SUTH_02661.
5'-Phosphoribosyl-N-formylglycinamide <=> 2-(Formamido)-N1-(5'-phosphoribosyl)acetamidine. ATP + 5'-Phosphoribosyl-N-formylglycinamide + L-Glutamine + H2O <=> ADP + Orthophosphate + 2-(Formamido)-N1-(5'-phosphoribosyl)acetamidine + L-Glutamate (R04463, EC 6.3.5.3). Catalysed by phosphoribosylformylglycinamidine synthase: purL (SUTH_02225).
2-(Formamido)-N1-(5'-phosphoribosyl)acetamidine <=> Aminoimidazole ribotide. ATP + 2-(Formamido)-N1-(5'-phosphoribosyl)acetamidine <=> ADP + Orthophosphate + Aminoimidazole ribotide (R04208, EC 6.3.3.1). Catalysed by phosphoribosylformylglycinamidine cyclo-ligase: SUTH_02668.
Aminoimidazole ribotide <=> 5-Carboxyamino-1-(5-phospho-D-ribosyl)imidazole. ATP + Aminoimidazole ribotide + HCO3- <=> ADP + Orthophosphate + 5-Carboxyamino-1-(5-phospho-D-ribosyl)imidazole (R07404, EC 6.3.4.18). Catalysed by 5-(carboxyamino)imidazole ribonucleotide synthase: SUTH_00792.
5-Carboxyamino-1-(5-phospho-D-ribosyl)imidazole <=> 1-(5-Phospho-D-ribosyl)-5-amino-4-imidazolecarboxylate (R07405, EC 5.4.99.18). Catalysed by 5-(carboxyamino)imidazole ribonucleotide mutase: purE (SUTH_02990).
1-(5-Phospho-D-ribosyl)-5-amino-4-imidazolecarboxylate <=> 1-(5'-Phosphoribosyl)-5-amino-4-(N-succinocarboxamide)-imidazole. ATP + 1-(5-Phospho-D-ribosyl)-5-amino-4-imidazolecarboxylate + L-Aspartate <=> ADP + Orthophosphate + 1-(5'-Phosphoribosyl)-5-amino-4-(N-succinocarboxamide)-imidazole (R04591, EC 6.3.2.6). Catalysed by phosphoribosylaminoimidazole-succinocarboxamide synthase: hemH (SUTH_00769).
1-(5'-Phosphoribosyl)-5-amino-4-(N-succinocarboxamide)-imidazole <=> 1-(5'-Phosphoribosyl)-5-amino-4-imidazolecarboxamide. 1-(5'-Phosphoribosyl)-5-amino-4-(N-succinocarboxamide)-imidazole <=> Fumarate + 1-(5'-Phosphoribosyl)-5-amino-4-imidazolecarboxamide (R04559, EC 4.3.2.2). Catalysed by adenylosuccinate lyase: purB (SUTH_02715).
1-(5'-Phosphoribosyl)-5-amino-4-imidazolecarboxamide <=> 1-(5'-Phosphoribosyl)-5-formamido-4-imidazolecarboxamide. 10-Formyltetrahydrofolate + 1-(5'-Phosphoribosyl)-5-amino-4-imidazolecarboxamide <=> Tetrahydrofolate + 1-(5'-Phosphoribosyl)-5-formamido-4-imidazolecarboxamide (R04560, EC 2.1.2.3). Catalysed by phosphoribosylaminoimidazolecarboxamide formyltransferase / IMP cyclohydrolase: purH.
5'-Phosphoribosylglycinamide <=> 5'-Phosphoribosyl-N-formylglycinamide. Formate + ATP + 5'-Phosphoribosylglycinamide <=> ADP + Orthophosphate + 5'-Phosphoribosyl-N-formylglycinamide (R06974, EC 6.3.1.21). Catalysed by phosphoribosylglycinamide formyltransferase 2: purT (SUTH_00555).
(2S,3S)-3-Hydroxy-2-methylbutanoyl-CoA <=> 2-Methylacetoacetyl-CoA. (2S,3S)-3-Hydroxy-2-methylbutanoyl-CoA + NAD+ <=> 2-Methylacetoacetyl-CoA + NADH + H+ (R04203, EC 1.1.1.35). Catalysed by 3-hydroxyacyl-CoA dehydrogenase / enoyl-CoA hydratase / 3-hydroxybutyryl-CoA epimerase: SUTH_00073, SUTH_00091.
(2S,3S)-3-Hydroxy-2-methylbutanoyl-CoA <=> 2-Methylbut-2-enoyl-CoA. (2S,3S)-3-Hydroxy-2-methylbutanoyl-CoA <=> 2-Methylbut-2-enoyl-CoA + H2O (R04204, EC 4.2.1.17). Catalysed by enoyl-CoA hydratase: SUTH_03028; 3-hydroxyacyl-CoA dehydrogenase / enoyl-CoA hydratase / 3-hydroxybutyryl-CoA epimerase: SUTH_00073, SUTH_00091.
2-Octaprenyl-6-methoxy-1,4-benzoquinone <=> 2-Octaprenyl-3-methyl-6-methoxy-1,4-benzoquinone. 2-Octaprenyl-6-methoxy-1,4-benzoquinone + S-Adenosyl-L-methionine <=> 2-Octaprenyl-3-methyl-6-methoxy-1,4-benzoquinone + S-Adenosyl-L-homocysteine (R04990). Catalysed by demethylmenaquinone methyltransferase / 2-methoxy-6-polyprenyl-1,4-benzoquinol methylase: SUTH_00440, ubiE.
2-Octaprenyl-3-methyl-5-hydroxy-6-methoxy-1,4-benzoquinone <=> Ubiquinone-8. 2-Octaprenyl-3-methyl-5-hydroxy-6-methoxy-1,4-benzoquinone + S-Adenosyl-L-methionine <=> Ubiquinone-8 + S-Adenosyl-L-homocysteine (R05614, EC 2.1.1.64). Catalysed by 2-polyprenyl-6-hydroxyphenyl methylase / 3-demethylubiquinone-9 3-methyltransferase: SUTH_01997.
Dihydro-heme d1 <=> Heme d1. Dihydro-heme d1 + Acceptor <=> Heme d1 + Reduced acceptor (R12698). Catalysed by dihydro-heme d1 dehydrogenase: nirN (SUTH_02537).
UDP-glucose <=> D-Glucose 1-phosphate. UTP + D-Glucose 1-phosphate <=> Diphosphate + UDP-glucose (R00289, EC 2.7.7.9). Catalysed by UTP--glucose-1-phosphate uridylyltransferase: SUTH_01742.
D-Fructose <=> D-Fructose 6-phosphate. ATP + D-Fructose <=> ADP + D-Fructose 6-phosphate (R00760, EC 2.7.1.4). Catalysed by fructokinase: SUTH_00136.
UDP-glucose <=> alpha,alpha'-Trehalose 6-phosphate. UDP-glucose + alpha-D-Glucose 6-phosphate <=> UDP + alpha,alpha'-Trehalose 6-phosphate (R02737, EC 2.4.1.15). Catalysed by trehalose 6-phosphate synthase: SUTH_02056.
alpha,alpha'-Trehalose 6-phosphate <=> alpha,alpha-Trehalose. alpha,alpha'-Trehalose 6-phosphate + H2O <=> alpha,alpha-Trehalose + Orthophosphate (R02778, EC 3.1.3.12). Catalysed by trehalose 6-phosphate phosphatase: SUTH_02055.
Prephytoene diphosphate <=> all-trans-Phytoene + Diphosphate (R07270, EC 2.5.1.32). Catalysed by 15-cis-phytoene synthase: SUTH_02460.
Enzyme N6-(dihydrolipoyl)lysine + NAD+ <=> Enzyme N6-(lipoyl)lysine + NADH + H+ (R07618, EC 1.8.1.4). Catalysed by dihydrolipoyl dehydrogenase: SUTH_00741, SUTH_01808.

Other genes on the map:
SUTH_01857: pyruvate, phosphate dikinase [K01006; EC 2.7.9.1]
plsX (SUTH_02203): glycerol-3-phosphate acyltransferase PlsX [K03621; EC 2.3.1.274]
SUTH_00110: putative lipid carrier protein [K24843]

Modules complete in this genome:
Valine/isoleucine biosynthesis, pyruvate => valine / 2-oxobutanoate => isoleucine (M00019)
Cysteine biosynthesis, serine => cysteine (M00021)
Shikimate pathway, phosphoenolpyruvate + erythrose-4P => chorismate (M00022)
Tryptophan biosynthesis, chorismate => tryptophan (M00023)
Phenylalanine biosynthesis, chorismate => phenylpyruvate => phenylalanine (M00024)
Histidine biosynthesis, PRPP => histidine (M00026)
Glyoxylate cycle (M00012)
Pantothenate biosynthesis, valine/L-aspartate => pantothenate (M00119)
Threonine biosynthesis, aspartate => homoserine => threonine (M00018)
Heme biosynthesis, plants and bacteria, glutamate => heme (M00121)
Leucine biosynthesis, 2-oxoisovalerate => 2-oxoisocaproate (M00432)
dTDP-L-Rha biosynthesis, Glc-1P => dTDP-L-Rha (M00793)

Related pathways:
Glycolysis / Gluconeogenesis; Citrate cycle (TCA cycle); Pentose phosphate pathway; Ascorbate and aldarate metabolism; Ubiquinone and other terpenoid-quinone biosynthesis; Arginine biosynthesis; Purine metabolism; Alanine, aspartate and glutamate metabolism; Glycine, serine and threonine metabolism; Monobactam biosynthesis; Cysteine and methionine metabolism; Valine, leucine and isoleucine degradation; Valine, leucine and isoleucine biosynthesis; Lysine biosynthesis; Carbapenem biosynthesis; Histidine metabolism; Tryptophan metabolism; Phenylalanine, tyrosine and tryptophan biosynthesis; Novobiocin biosynthesis; Cyanoamino acid metabolism; Starch and sucrose metabolism; Streptomycin biosynthesis; Polyketide sugar unit biosynthesis; Acarbose and validamycin biosynthesis; Glycerophospholipid metabolism; alpha-Linolenic acid metabolism; Glyoxylate and dicarboxylate metabolism; Butanoate metabolism; Riboflavin metabolism; Pantothenate and CoA biosynthesis; Porphyrin metabolism; Terpenoid backbone biosynthesis; Carotenoid biosynthesis; Biosynthesis of various plant secondary metabolites
